SRR9220455.asm1 (Gibbons-Lab/2021_microbiome_course_data): Inorganic Ion Transport and Metabolism
Organism: an organism or community that the file does not name
105 reactions and 117 genes.
The model file names no subsystems; reactions are grouped by the subsystem or pathway that their identifiers have in BiGG, VMH, KEGG or MetaCyc, so a group may be only a fragment of its pathway.

1. Arsenate reductase, EC 1.20.4.1
   Arsenate + 2 Reduced glutathione + 2 H+ → Arsenite + Oxidized glutathione + H2O  (cytosol)
   Genes: k141_102_229 or (k141_34_26 and k141_70_37)

2. Calcium (Ca+2) transport out via proton antiport (periplasm)
   Calcium [cytosol] + H+ [periplasm] → Calcium [periplasm] + H+ [cytosol]
   Genes: k141_22_53

3. Calcium / sodium antiporter (1:1)
   Calcium [cytosol] + Sodium [periplasm] ⇌ Calcium [periplasm] + Sodium [cytosol]
   Genes: k141_119_72

4. Coprogen(Fe(III)) reductase
   2 Coprogen + Reduced FMN → 2 Coprogen unloaded (no Fe(III)) + 2 Fe2+ + FMN C17H19N4O9P + 2 H+  (cytosol)

5. Coprogen unloaded secretion
   Coprogen unloaded (no Fe(III)) [cytosol] + H+ [periplasm] → Coprogen unloaded (no Fe(III)) [periplasm] + H+ [cytosol]

6. Coprogen unloaded secretion (extracellular)
   Coprogen unloaded (no Fe(III)) [periplasm] + H+ [periplasm] → Coprogen unloaded (no Fe(III)) [extracellular space] + H+ [cytosol]

7. Iron (Fe+2) transport out via proton antiport (periplasm)
   Fe2+ [cytosol] + H+ [periplasm] → Fe2+ [periplasm] + H+ [cytosol]
   Genes: k141_36_45

8. Iron (II) transport via ABC system (periplasm)
   ATP [cytosol] + Fe2+ [periplasm] + H2O [cytosol] → ADP [cytosol] + Fe2+ [cytosol] + H+ [cytosol] + Phosphate [cytosol]
   Genes: k141_34_130 or (k141_98_72 and k141_98_73 and k141_98_74 and k141_98_75)

9. Iron (II) transport in via proton symport (periplasm)
   Fe2+ [periplasm] + H+ [periplasm] → Fe2+ [cytosol] + H+ [cytosol]
   Genes: k141_102_127

10. Iron (+2) transport in via permease (no H+)
   Fe2+ [periplasm] → Fe2+ [cytosol]
   Genes: k141_65_81

11. Ferroxidase, EC 1.16.3.1
   4 Fe2+ + 4 H+ + O2 → 4 Iron (Fe3+) + 2 H2O  (periplasm)
   Genes: k141_23_3 or k141_89_295

12. Iron (III) transport via ABC system (periplasm to cytoplasm), EC 3.6.3.30
   ATP [cytosol] + Iron (Fe3+) [periplasm] + H2O [cytosol] → ADP [cytosol] + Iron (Fe3+) [cytosol] + H+ [cytosol] + Phosphate [cytosol]
   Genes: k141_28_214 or (k141_102_147 and k141_89_167) or (k141_102_147 and k141_89_243) or (k141_28_214 and k141_98_24)

13. Cuprous Oxidase (Cu+1), EC 1.16.3
   4 Cu+ + 4 H+ + O2 → 4 Copper + 2 H2O  (periplasm)
   Genes: k141_89_295

14. Copper transport in via permease (no H+)
   Copper [periplasm] → Copper [cytosol]
   Genes: k141_65_81

15. Copper (Cu+2) ABC transporter (periplasm), EC 3.6.3.4
   ATP [cytosol] + Copper [cytosol] + H2O [cytosol] → ADP [cytosol] + Copper [periplasm] + H+ [cytosol] + Phosphate [cytosol]
   Genes: k141_122_65 or k141_34_67

16. Cyanide sulfurtransferase (periplasmic), EC 2.8.1.1
   Hydrogen cyanide + Thiosulfate → H+ + Sulfite + Thiocyanate  (periplasm)
   Genes: k141_22_146 or k141_28_213

17. 23dhbsz3  Fe III import
   2-3-dihydroxybenzoylserine trimer-Fe-III [extracellular space] + H+ [periplasm] → 2-3-dihydroxybenzoylserine trimer-Fe-III [periplasm] + H+ [cytosol]
   Genes: (k141_17_97 and k141_22_87 and k141_65_117 and k141_65_118) or (k141_22_87 and k141_27_2 and k141_65_117 and k141_65_118)

18. 23dhbsz3 Fe III transport via ABC system periplasm
   ATP [cytosol] + 2-3-dihydroxybenzoylserine trimer-Fe-III [periplasm] + H2O [cytosol] → ADP [cytosol] + 2-3-dihydroxybenzoylserine trimer-Fe-III [cytosol] + H+ [cytosol] + Phosphate [cytosol]
   Genes: k141_27_11 and k141_27_7 and k141_27_8 and k141_27_9

19. Fe(III)-(2,3-dihydroxybenzoylserine)3 reductase via NADPH
   2 2-3-dihydroxybenzoylserine trimer-Fe-III + NADPH → 2 2-3-dihydroxybenzoylserine trimer + 2 Fe2+ + 3 H+ + NADP+  (cytosol)
   Genes: k141_65_57

20. 23DHBS polymer hydrolase
   2-3-dihydroxybenzoylserine trimer + H2O → 2-3-dihydroxybenzoylserine dimer + 2,3-dihydroxybenzoylserine + H+  (cytosol)
   Genes: k141_27_3

21. 23DHBS polymer hydrolase
   2-3-dihydroxybenzoylserine dimer + H2O → 2 2,3-dihydroxybenzoylserine + H+  (cytosol)
   Genes: k141_27_3

22. Fe3dhbzs3 Fe III reduction and offloading
   FADH2 + 2 2-3-dihydroxybenzoylserine trimer-Fe-III → 2 2-3-dihydroxybenzoylserine trimer + FAD + 2 Fe2+ + 4 H+  (cytosol)
   Genes: k141_27_3

23. Fe3dhbzs3 Fe III reduction and offloading
   2 2-3-dihydroxybenzoylserine trimer-Fe-III + Reduced FMN → 2 2-3-dihydroxybenzoylserine trimer + 2 Fe2+ + FMN C17H19N4O9P + 4 H+  (cytosol)
   Genes: k141_27_3

24. Fe3dhbzs3 Fe III reduction and offloading
   2 2-3-dihydroxybenzoylserine trimer-Fe-III + Reduced riboflavin → 2 2-3-dihydroxybenzoylserine trimer + 2 Fe2+ + 4 H+ + Riboflavin C17H20N4O6  (cytosol)
   Genes: k141_27_3

25. FMNH2-dependent monooxygenase, EC 1.14.14.5
   Reduced FMN + Isethionic acid + O2 → FMN C17H19N4O9P + Glycolaldehyde + H2O + H+ + Sulfite  (cytosol)
   Genes: k141_20_73

26. FMNH2-dependent monooxygenase (methanesulfonate), EC 1.14.14.34, 1.14.14.5
   Reduced FMN + Methanesulfonate + O2 → Formaldehyde + FMN C17H19N4O9P + H2O + H+ + Sulfite  (cytosol)
   Genes: k141_20_73

27. FMNH2-dependent monooxygenase (ethanesulfonate)
   Ethanesulfonate + Reduced FMN + O2 → Acetaldehyde + FMN C17H19N4O9P + H2O + H+ + Sulfite  (cytosol)
   Genes: k141_20_73

28. FMNH2-dependent monooxygenase (butanesulfonate), EC 1.14.14.5
   Butanesulfonate + Reduced FMN + O2 → Butanal + FMN C17H19N4O9P + H2O + H+ + Sulfite  (cytosol)
   Genes: k141_20_73

29. FMNH2-dependent monooxygenase (sulfoacetate)
   Reduced FMN + O2 + Sulfoacetate → FMN C17H19N4O9P + Glyoxylate + H2O + H+ + Sulfite  (cytosol)
   Genes: k141_20_73

30. Ferric-dicitrate reductase via nadph
   2 Fe(III)dicitrate + NADPH → 4 Citrate + 2 Fe2+ + H+ + NADP+  (cytosol)
   Genes: k141_65_57

31. Iron transport from ferric-dicitrate via ABC system (periplasm)
   ATP [cytosol] + Fe(III)dicitrate [periplasm] + H2O [cytosol] → ADP [cytosol] + 2 Citrate [cytosol] + Iron (Fe3+) [cytosol] + H+ [cytosol] + Phosphate [cytosol]
   Genes: k141_89_323 or (k141_22_29 and k141_22_30 and k141_34_18) or (k141_89_323 and k141_89_324 and k141_89_325) or (k141_116_4 and k141_116_5 and k141_116_6 and k141_116_7)

32. Ferric 2,3-dihydroxybenzoylserine transport via ABC system (periplasm)
   ATP [cytosol] + Ferric 2,3-dihydroxybenzoylserine [periplasm] + H2O [cytosol] → ADP [cytosol] + Ferric 2,3-dihydroxybenzoylserine [cytosol] + H+ [cytosol] + Phosphate [cytosol]
   Genes: k141_27_11 and k141_27_7 and k141_27_8 and k141_27_9

33. Release of Fe(III) from ferric 2,3-dihydroxybenzoylserine
   Ferric 2,3-dihydroxybenzoylserine → 2,3-dihydroxybenzoylserine + Iron (Fe3+)  (cytosol)

34. Ferric-dicitrate transport via ABC system (periplasm)
   ATP [cytosol] + Fe(III)hydroxamate [periplasm] + H2O [cytosol] → ADP [cytosol] + Fe(III)hydroxamate [cytosol] + H+ [cytosol] + Phosphate [cytosol]
   Genes: k141_89_323 and k141_89_324 and k141_89_325

35. Fe(III)hydroxamate reductase
   2 Fe(III)hydroxamate + Reduced FMN → 2 Fe2+ + 2 Fe(III)hydoxamate, unloaded + FMN C17H19N4O9P + 2 H+  (cytosol)

36. Fe(III)hydroxamate unloaded secretion
   Fe(III)hydoxamate, unloaded [cytosol] + H+ [periplasm] → Fe(III)hydoxamate, unloaded [periplasm] + H+ [cytosol]

37. Fe(III)hydroxamate unloaded secretion (extracellular)
   Fe(III)hydoxamate, unloaded [periplasm] + H+ [periplasm] → Fe(III)hydoxamate, unloaded [extracellular space] + H+ [cytosol]

38. Fe-enterobactin transport via ABC system (periplasm), EC 3.6.3.34
   ATP [cytosol] + Fe-enterobactin [periplasm] + H2O [cytosol] → ADP [cytosol] + Fe-enterobactin [cytosol] + H+ [cytosol] + Phosphate [cytosol]
   Genes: k141_27_11 and k141_27_7 and k141_27_8 and k141_27_9

39. Enterochelin Esterase (Fe containing)
   Fe-enterobactin + 3 H2O → 3 2,3-dihydroxybenzoylserine + Iron (Fe3+) + 2 H+  (cytosol)
   Genes: k141_27_3

40. Enterochelin Esterase (Fe containing)
   Fe-enterobactin + H2O + H+ → 2-3-dihydroxybenzoylserine trimer-Fe-III  (cytosol)
   Genes: k141_27_3

41. Fe-enterobactin reduction (Fe(III)-unloading)
   FADH2 + 2 Fe-enterobactin → 2 Enterochelin + FAD + 2 Fe2+ + 2 H+  (cytosol)
   Genes: k141_27_3

42. Enterochelin Esterase, EC 3.1.1
   Enterochelin + 3 H2O → 3 2,3-dihydroxybenzoylserine + 2 H+  (cytosol)
   Genes: k141_27_3

43. Enterobactin hydrolase
   Enterochelin + H2O → 2-3-dihydroxybenzoylserine trimer  (cytosol)
   Genes: k141_27_3

44. Fe-enterobactin reduction (Fe(III)-unloading)
   2 Fe-enterobactin + Reduced FMN → 2 Enterochelin + 2 Fe2+ + FMN C17H19N4O9P + 2 H+  (cytosol)
   Genes: k141_27_3

45. Fe-enterobactin reduction (Fe(III)-unloading)
   2 Fe-enterobactin + Reduced riboflavin → 2 Enterochelin + 2 Fe2+ + 2 H+ + Riboflavin C17H20N4O6  (cytosol)
   Genes: k141_27_3

46. Fe-enterobactin reduction via nadph
   2 Fe-enterobactin + NADPH → 2 Enterochelin + 2 Fe2+ + H+ + NADP+  (cytosol)
   Genes: k141_65_57

47. Enterochelin transport (secretion periplasm)
   Enterochelin [periplasm] + H+ [periplasm] → Enterochelin [extracellular space] + H+ [cytosol]
   Genes: k141_65_88

48. Ferroxamine transport via ABC system (periplasm)
   ATP [cytosol] + Generic ferrioxamine-Fe-III [periplasm] + H2O [cytosol] → ADP [cytosol] + Generic ferrioxamine-Fe-III [cytosol] + H+ [cytosol] + Phosphate [cytosol]
   Genes: k141_89_323 or (k141_22_29 and k141_22_30 and k141_34_18) or (k141_89_323 and k141_89_324 and k141_89_325)

49. Ferroxamine reductase
   FADH2 + 2 Generic ferrioxamine-Fe-III → FAD + 2 Fe2+ + 2 Ferroxamine minus Fe(3) + 2 H+  (cytosol)
   Genes: k141_89_139 or k141_94_7

50. Ferroxamine (minus Fe3) secretion (to periplasm)
   Ferroxamine minus Fe(3) [cytosol] + H+ [periplasm] → Ferroxamine minus Fe(3) [periplasm] + H+ [cytosol]

51. Ferroxamine (minus Fe3) secretion (to extracellular)
   Ferroxamine minus Fe(3) [periplasm] + H+ [periplasm] → Ferroxamine minus Fe(3) [extracellular space] + H+ [cytosol]

52. Ferroxamine reductase
   2 Generic ferrioxamine-Fe-III + Reduced FMN → 2 Fe2+ + 2 Ferroxamine minus Fe(3) + FMN C17H19N4O9P + 2 H+  (cytosol)
   Genes: k141_89_139 or k141_94_7

53. Ferroxamine reductase
   2 Generic ferrioxamine-Fe-III + Reduced riboflavin → 2 Fe2+ + 2 Ferroxamine minus Fe(3) + 2 H+ + Riboflavin C17H20N4O6  (cytosol)
   Genes: k141_89_139 or k141_94_7

54. Mercury (Hg+2) ABC transporter (periplasm)
   ATP [cytosol] + H2O [cytosol] + Mercury charged 2 [cytosol] → ADP [cytosol] + H+ [cytosol] + Mercury charged 2 [periplasm] + Phosphate [cytosol]
   Genes: k141_34_67

55. Mercury (Hg+2) transport out via proton antiport (periplasm)
   H+ [periplasm] + Mercury charged 2 [cytosol] → H+ [cytosol] + Mercury charged 2 [periplasm]
   Genes: k141_36_45

56. Magnesium (+2) transport in via diffusion
   Magnesium [periplasm] → Magnesium [cytosol]
   Genes: k141_22_168 or k141_94_33

57. Magnesium (Mg+2) ABC transporter (ubtake, periplasm), EC 3.6.3.2
   ATP [cytosol] + H2O [cytosol] + Magnesium [periplasm] → ADP [cytosol] + H+ [cytosol] + Magnesium [cytosol] + Phosphate [cytosol]
   Genes: k141_34_12 or k141_89_12

58. Molybdate transport via ABC system (periplasm), EC 3.6.3.29
   ATP [cytosol] + H2O [cytosol] + Molybdate [periplasm] → ADP [cytosol] + H+ [cytosol] + Molybdate [cytosol] + Phosphate [cytosol]
   Genes: k141_27_164 or (k141_27_164 and k141_27_165) or (k141_102_147 and k141_102_148 and k141_102_149) or (k141_27_163 and k141_27_164 and k141_27_165) or (k141_102_147 and k141_102_148 and k141_102_149 and k141_102_150) or (k141_102_147 and k141_102_148 and k141_102_149 and k141_36_48)

59. Nitrious oxide transport (diffusion)
   Nitrous oxide [periplasm] ⇌ Nitrous oxide [cytosol]
   Genes: none (spontaneous)

60. Sodium proton antiporter (H:NA is 1.5) (periplasm)
   3 H+ [periplasm] + 2 Sodium [cytosol] → 3 H+ [cytosol] + 2 Sodium [periplasm]
   Genes: k141_22_14

61. Sodium proton antiporter (H:NA is 2) (periplasm)
   2 H+ [periplasm] + Sodium [cytosol] → 2 H+ [cytosol] + Sodium [periplasm]
   Genes: k141_89_193

62. Sodium transport out via proton antiport (cytoplasm to periplasm)
   H+ [periplasm] + Sodium [cytosol] → H+ [cytosol] + Sodium [periplasm]
   Genes: k141_122_70 or k141_22_21 or k141_22_53 or k141_31_45 or k141_34_183

63. Ammonia reversible transport (periplasm)
   Ammonium [periplasm] ⇌ Ammonium [cytosol]
   Genes: k141_122_96 (can also be spontaneous)

64. NO transport (diffusion)
   Nitric oxide [periplasm] ⇌ Nitric oxide [cytosol]
   Genes: none (spontaneous)

65. O2 transport via diffusion (periplasm)
   O2 [periplasm] ⇌ O2 [cytosol]
   Genes: none (spontaneous)

66. Phosphate reversible transport via symport (periplasm)
   H+ [periplasm] + Phosphate [periplasm] → H+ [cytosol] + Phosphate [cytosol]
   Genes: k141_34_39 or k141_65_134

67. Phosphate export via facillated diffusion (periplasm)
   Phosphate [cytosol] → Phosphate [periplasm]
   Genes: k141_33_9

68. Phosphate transport via ABC system (uptake, periplasm), EC 3.6.3.27
   ATP [cytosol] + H2O [cytosol] + Phosphate [periplasm] → ADP [cytosol] + H+ [cytosol] + 2 Phosphate [cytosol]
   Genes: (k141_79_33 and k141_79_34 and k141_79_35) or (k141_79_32 and k141_79_33 and k141_79_34 and k141_79_35)

69. Salmochelin S4 Fe III transport via ABC system periplasm
   ATP [cytosol] + H2O [cytosol] + Salmochelin-S4-Fe-III [periplasm] → ADP [cytosol] + H+ [cytosol] + Phosphate [cytosol] + Salmochelin-S4-Fe-III [cytosol]
   Genes: k141_27_11 and k141_27_7 and k141_27_8 and k141_27_9

70. Salmochelin S4 Fe III reduction Fe III unloading
   FADH2 + 2 Salmochelin-S4-Fe-III → FAD + 2 Fe2+ + 4 H+ + 2 Salmochelin-S4  (cytosol)

71. Salmochelin S4 transport secretion periplasm
   H+ [periplasm] + Salmochelin-S4 [periplasm] → H+ [cytosol] + Salmochelin-S4 [extracellular space]

72. Selenite transport via diffusion, cytosol
   Selenite [extracellular space] ⇌ Selenite [cytosol]

73. Selenatenate transport via ABC system (periplasm)
   ATP [cytosol] + H2O [cytosol] + Selenate [periplasm] → ADP [cytosol] + H+ [cytosol] + Phosphate [cytosol] + Selenate [cytosol]
   Genes: (k141_102_147 and k141_102_149 and k141_36_48) or (k141_122_179 and k141_122_180 and k141_122_181) or (k141_20_72 and k141_20_74 and k141_20_75) or (k141_102_147 and k141_102_148 and k141_102_149 and k141_102_150) or (k141_102_147 and k141_102_148 and k141_102_149 and k141_36_48)

74. Selenate reductase
   Menaquinol 8 + Selenate → H2O + Menaquinone 8 + Selenite  (cytosol)
   Genes: k141_65_274 or (k141_28_380 and k141_28_381) or (k141_28_380 and k141_28_381 and k141_28_382 and k141_28_383)

75. Selenate transport via proton symport (periplasm)
   2 H+ [periplasm] + Selenate [periplasm] → 2 H+ [cytosol] + Selenate [cytosol]
   Genes: k141_102_147 and k141_102_148 and k141_102_149 and k141_102_150

76. Selenite ABC transporter (periplasm)
   ATP [cytosol] + H2O [cytosol] + Selenite [periplasm] → ADP [cytosol] + H+ [cytosol] + Phosphate [cytosol] + Selenite [cytosol]
   Genes: (k141_102_147 and k141_102_148 and k141_102_149 and k141_102_150) or (k141_102_147 and k141_102_148 and k141_102_149 and k141_36_48)

77. Selenite transport via proton symport (periplasm)
   H+ [periplasm] + Selenite [periplasm] → H+ [cytosol] + Selenite [cytosol]
   Genes: k141_102_147 and k141_102_148 and k141_102_149 and k141_102_150

78. Sulfate transport in via proton symport (periplasm to cytoplasm)
   H+ [periplasm] + Sulfate [periplasm] → H+ [cytosol] + Sulfate [cytosol]
   Genes: k141_102_139 or k141_22_42

79. Sulfate transport via ABC system (periplasm), EC 3.6.3.25
   ATP [cytosol] + H2O [cytosol] + Sulfate [periplasm] → ADP [cytosol] + H+ [cytosol] + Phosphate [cytosol] + Sulfate [cytosol]
   Genes: (k141_102_147 and k141_102_148 and k141_102_149) or (k141_27_163 and k141_27_164 and k141_27_165) or (k141_102_147 and k141_102_148 and k141_102_149 and k141_102_150) or (k141_102_147 and k141_102_148 and k141_102_149 and k141_36_48)

80. Thiosulfate transport via ABC system (periplasm), EC 3.6.3.25
   ATP [cytosol] + H2O [cytosol] + Thiosulfate [periplasm] → ADP [cytosol] + H+ [cytosol] + Phosphate [cytosol] + Thiosulfate [cytosol]
   Genes: (k141_102_147 and k141_102_148 and k141_102_149) or (k141_102_147 and k141_102_148 and k141_102_149 and k141_102_150) or (k141_102_147 and k141_102_148 and k141_102_149 and k141_36_48)

81. Cadmium (Cd+2) ABC transporter (periplasm), EC 3.6.3.3, 3.6.3.46
   ATP [cytosol] + Cadmium [cytosol] + H2O [cytosol] → ADP [cytosol] + Cadmium [periplasm] + H+ [cytosol] + Phosphate [cytosol]
   Genes: k141_34_67

82. Cadmium (+2) transport in via permease (no H+)
   Cadmium [periplasm] → Cadmium [cytosol]
   Genes: k141_65_81

83. Cadmium (Cd+2) transport out via proton antiport (periplasm)
   Cadmium [cytosol] + H+ [periplasm] → Cadmium [periplasm] + H+ [cytosol]
   Genes: k141_27_152 or k141_36_45

84. Chloride transport out via proton antiport (2:1) (periplasm)
   2 Chloride [cytosol] + H+ [periplasm] → 2 Chloride [periplasm] + H+ [cytosol]
   Genes: k141_28_378 or k141_89_327

85. Chloride ion transport in via diffusion (periplasm)
   Chloride [periplasm] → Chloride [cytosol]
   Genes: k141_28_378

86. Cobalt (Co+2) ABC transporter (periplasm)
   ATP [cytosol] + Co2+ [cytosol] + H2O [cytosol] → ADP [cytosol] + Co2+ [periplasm] + H+ [cytosol] + Phosphate [cytosol]
   Genes: k141_34_67 or (k141_28_288 and k141_65_221)

87. Cobalt transport in via permease (no H+)
   Co2+ [periplasm] → Co2+ [cytosol]
   Genes: k141_22_168 or k141_65_81 or k141_94_33

88. Cobalt (Co+2) transport out via proton antiport (periplasm)
   Co2+ [cytosol] + H+ [periplasm] → Co2+ [periplasm] + H+ [cytosol]
   Genes: k141_27_152 or k141_36_45

89. Cobalt II transport via ABC system periplasm I
   ATP [cytosol] + Co2+ [periplasm] + H2O [cytosol] → ADP [cytosol] + Co2+ [cytosol] + H+ [cytosol] + Phosphate [cytosol]
   Genes: k141_17_52 or k141_65_221 or (k141_28_288 and k141_65_221)

90. Potassium ABC transporter (periplasm), EC 3.6.3.10, 3.6.3.12
   ATP [cytosol] + H2O [cytosol] + Potassium [periplasm] → ADP [cytosol] + H+ [cytosol] + Potassium [cytosol] + Phosphate [cytosol]
   Genes: (k141_27_100 and k141_27_101 and k141_27_102) or (k141_27_100 and k141_27_101 and k141_27_102 and k141_27_99)

91. Potassium transport out via proton antiport (periplasm)
   H+ [periplasm] + Potassium [cytosol] → H+ [cytosol] + Potassium [periplasm]
   Genes: k141_102_27 or k141_122_70 or k141_22_21 or k141_22_53 or k141_31_45 or k141_34_183 or k141_89_223

92. Potassium transport in via proton symport (periplasm)
   H+ [periplasm] + Potassium [periplasm] → H+ [cytosol] + Potassium [cytosol]
   Genes: k141_22_85 or k141_23_37 or k141_79_9 or (k141_22_129 and k141_23_37) or (k141_23_37 and k141_94_2) or (k141_22_129 and k141_22_200 and k141_23_37) or (k141_22_129 and k141_23_37 and k141_94_2)

93. Manganese (Mn+2) transport out via proton antiport (periplasm)
   H+ [periplasm] + Manganese [cytosol] → H+ [cytosol] + Manganese [periplasm]
   Genes: k141_27_152 or k141_36_45

94. Manganese transport in via permease (no H+)
   Manganese [periplasm] → Manganese [cytosol]
   Genes: k141_65_81

95. Manganese Mn2 transport via ABC system periplasm, EC 3.6.3.35
   ATP [cytosol] + H2O [cytosol] + Manganese [periplasm] → ADP [cytosol] + H+ [cytosol] + Manganese [cytosol] + Phosphate [cytosol]
   Genes: k141_28_110 or (k141_28_109 and k141_98_73) or (k141_98_72 and k141_98_73 and k141_98_74) or (k141_98_72 and k141_98_73 and k141_98_74 and k141_98_75)

96. Nickle (Ni+2) ABC transporter (periplasm), EC 3.6.3.24
   ATP [cytosol] + H2O [cytosol] + Nickel [cytosol] → ADP [cytosol] + H+ [cytosol] + Nickel [periplasm] + Phosphate [cytosol]
   Genes: k141_34_55 or k141_34_56 or k141_34_67

97. Nickel (+2) transport in via permease (no H+)
   Nickel [periplasm] → Nickel [cytosol]
   Genes: k141_22_168 or k141_94_33

98. Nickle (Ni+2) transport out via proton antiport (periplasm)
   H+ [periplasm] + Nickel [cytosol] → H+ [cytosol] + Nickel [periplasm]
   Genes: k141_27_152 or k141_36_45

99. Nickel transport via ABC system (uptake, periplasm), EC 3.6.3.24
   ATP [cytosol] + H2O [cytosol] + Nickel [periplasm] → ADP [cytosol] + H+ [cytosol] + Nickel [cytosol] + Phosphate [cytosol]
   Genes: k141_34_59 or k141_89_12 or (k141_28_288 and k141_65_221) or (k141_34_55 and k141_34_56 and k141_34_57 and k141_34_58 and k141_34_59)

100. Nitrite transport in via proton symport, reversible (periplasm)
   H+ [periplasm] + Nitrite [periplasm] → H+ [cytosol] + Nitrite [cytosol]
   Genes: k141_102_96 or k141_22_61 or k141_26_28 or k141_34_166

101. Nitrate transport in via nitrite antiport (periplasm)
   Nitrite [cytosol] + Nitrate [periplasm] → Nitrite [periplasm] + Nitrate [cytosol]
   Genes: k141_22_61 or k141_26_28

102. Zinc (Zn+2) ABC transporter, efflux (periplasm), EC 3.6.3.5
   ATP [cytosol] + H2O [cytosol] + Zinc [cytosol] → ADP [cytosol] + H+ [cytosol] + Phosphate [cytosol] + Zinc [periplasm]
   Genes: k141_34_67

103. Zinc transport in via permease (no H+)
   Zinc [periplasm] → Zinc [cytosol]
   Genes: k141_65_81

104. Zinc (Zn+2) transport out via proton antiport (periplasm)
   H+ [periplasm] + Zinc [cytosol] → H+ [cytosol] + Zinc [periplasm]
   Genes: k141_27_152 or k141_36_45

105. Zinc (Zn+2) transport via ABC system (periplasm), EC 3.6.3.5
   ATP [cytosol] + H2O [cytosol] + Zinc [periplasm] → ADP [cytosol] + H+ [cytosol] + Phosphate [cytosol] + Zinc [cytosol]
   Genes: k141_28_110 or (k141_28_109 and k141_28_111) or (k141_28_109 and k141_98_73) or (k141_28_109 and k141_28_110 and k141_28_111)